Reactions with no subsystem in an organism or community that the file does not name (part 2 of 2)
Subsystem of Skeletal Muscle ['T1(81439)'] (ACabbia/tissueModels-distance), a genome-scale metabolic model of an organism or community that the file does not name. It holds 241 reactions and 179 genes.

- 3(S)-3-hydroxydodecen-(5Z)-oyl-CoA + NAD(1-) ⇌ 3-oxolaur-cis-5-enoyl-CoA + proton + NADH(2-) in the mitochondrion. RE2910, encoded by HGNC:4799 or HGNC:4800 or (HGNC:4801 and HGNC:4803).
- 24(R),25(R)-varanoyl-CoA + NAD(1-) ⇌ 3alpha,7alpha,12alpha-trihydroxy-24-oxo-5beta-cholestan-26-oyl-CoA(4-) + proton + NADH(2-) in the mitochondrion. RE3250, encoded by HGNC:3247 or HGNC:4799 or HGNC:4800 or HGNC:5213.
- 3(S),8(R)-dihydroxy-6E,10Z-hexadecadienoate + NAD(1-) ⇌ 3-oxo-8(R)-hydroxy-hexadeca-6E,10Z-dienoate + proton + NADH(2-) in the mitochondrion. RE3387, encoded by HGNC:3247 or HGNC:4799 or HGNC:4800 or HGNC:5213.
- 3(S),6(R)-dihydroxy-tetradec-8Z-enoate + NAD(1-) ⇌ 3-oxo-6(R)-hydroxy-tetradec-8-cis-enoate + proton + NADH(2-) in the mitochondrion. RE3393, encoded by HGNC:3247 or HGNC:4799 or HGNC:4800 or HGNC:5213.
- 3(S),8(S)-dihydroxy-6E,10Z-hexadecadienoate + NAD(1-) ⇌ 3-oxo-8(S)-hydroxy-hexadeca-6E,10Z-dienoate + proton + NADH(2-) in the mitochondrion. RE3399, encoded by HGNC:3247 or HGNC:4799 or HGNC:4800 or HGNC:5213.
- 3(S),6(S)-dihydroxy-tetradec-8Z-enoate + NAD(1-) ⇌ 3-oxo-6(S)-hydroxy-tetradec-8Z-enoate + proton + NADH(2-) in the mitochondrion. RE3402, encoded by HGNC:3247 or HGNC:4799 or HGNC:4800 or HGNC:5213.
- palmitoleoyl-CoA(4-) + FAD ⇌ trans,cis-hexadeca-2,9-dienoyl-CoA + FADH2(2-) in the mitochondrion. RE2913, encoded by HGNC:89 or HGNC:88 or HGNC:92 or HGNC:21497.
- trans,cis-hexadeca-2,9-dienoyl-CoA + water ⇌ (S)-3-hydroxypalmitoleoyl-CoA in the mitochondrion. RE2919, encoded by HGNC:3151 or HGNC:3247 or HGNC:4801 or HGNC:4803.
- 4(R),8-dimethyl-nonanoyl-CoA + FAD ⇌ 4(R),8-dimethyl-trans-2-nonenoyl-CoA + FADH2(2-) in the mitochondrion. RE3184, encoded by HGNC:88 or HGNC:89 or HGNC:91.
- 3-oxotetradecanoyl-CoA + coenzyme A(4-) → acetyl-CoA(4-) + lauroyl-CoA(4-) in the mitochondrion. Lauroyl-CoA:acetyl-CoA C-acyltransferase Fatty acid elongation in mitochondria / Fatty acid metabolism EC:2.3.1.16, encoded by (HGNC:4803 and HGNC:82) or (HGNC:4803 and HGNC:83).
- 3-oxopalmitoyl-CoA(4-) + coenzyme A(4-) → acetyl-CoA(4-) + myristoyl-CoA(4-) in the mitochondrion. myristoyl-CoA:acetylCoA C-myristoyltransferase Fatty acid elongation in mitochondria / Fatty acid metabolism EC:2.3.1.16, encoded by (HGNC:4803 and HGNC:82) or (HGNC:4803 and HGNC:83).
- O-hexanoylcarnitine + coenzyme A(4-) → (R)-carnitine + hexanoyl-CoA(4-) in the mitochondrion. carnitine O-hexanoyl transferase, encoded by HGNC:2330.
- O-decanoylcarnitine + coenzyme A(4-) → (R)-carnitine + decanoyl-CoA(4-) in the mitochondrion. carnitine O-hexanoyl transferase, encoded by HGNC:2330.
- coenzyme A(4-) + O-lauroyl-L-carnitine → (R)-carnitine + lauroyl-CoA(4-) in the mitochondrion. carnitine transferase, encoded by HGNC:2330.
- coenzyme A(4-) + (8Z,11Z,14Z,17Z)-icosatetraenoyl-CoA(4-) + FAD + water + NAD(1-) → acetyl-CoA(4-) + FADH2(2-) + proton + NADH(2-) + (6Z,9Z,12Z,15Z)-octadecatetraenoyl-CoA(4-) in the mitochondrion. FAOXC204184m2, encoded by (HGNC:21497 and HGNC:4801 and HGNC:4803) or (HGNC:30211 and HGNC:4801 and HGNC:4803) or (HGNC:4801 and HGNC:4803 and HGNC:88) or (HGNC:4801 and HGNC:4803 and HGNC:92).
- water + NADP(3-) + phenylacetaldehyde → 2 proton + NADPH(4-) + phenylacetate in the mitochondrion. Aldehyde:NADP+ oxidoreductase Phenylalanine metabolism EC:1.2.1.5 (EC 1.2.1.19), encoded by HGNC:405 or HGNC:409 or HGNC:410 or HGNC:411.
- trans-hex-2-enoyl-CoA + NADPH(4-) → 3 proton + hexanoyl-CoA(4-) + NADP(3-) in the mitochondrion. trans-Hex-2-enoyl-CoA reductase Fatty acid elongation in mitochondria EC:1.3.1.38, encoded by HGNC:18281 or HGNC:19691.
- trans-4-hydroxy-L-proline + NADP(3-) → (3R,5S)-1-pyrroline-3-hydroxy-5-carboxylic acid + 2 proton + NADPH(4-) in the mitochondrion. trans-4-Hydroxy-L-proline:NADP+ 5-oxidoreductase Arginine and proline metabolism EC:1.5.1.2, encoded by HGNC:30262 or HGNC:9721.
- 5-hydroxytryptophol + NADP(3-) ⇌ (5-hydroxyindol-3-yl)acetaldehyde + proton + NADPH(4-) in the mitochondrion. RE1711, encoded by HGNC:16354.
- 8(R)-hydroxy-hexadeca-2E,4E,6E,10Z-tetraenoate + proton + NADPH(4-) ⇌ 8(R)-hydroxy-hexadeca-2E,6E,10Z-trienoate + NADP(3-) in the mitochondrion. RE3391, encoded by HGNC:2753.
- 8(R)-hydroxy-hexadeca-2E,6E,10Z-trienoate + water ⇌ 3(S),8(R)-dihydroxy-6E,10Z-hexadecadienoate in the mitochondrion. RE3386, encoded by HGNC:3151 or HGNC:3247 or HGNC:4801 or HGNC:4803.
- 6(R)-hydroxy-tetradeca-2E,4E,8Z-trienoate + proton + NADPH(4-) ⇌ 6(R)-hydroxy-tetradeca-2E,8Z-dienoate + NADP(3-) in the mitochondrion. RE3392, encoded by HGNC:2753.
- 6(R)-hydroxy-tetradeca-2E,8Z-dienoate + water ⇌ 3(S),6(R)-dihydroxy-tetradec-8Z-enoate in the mitochondrion. RE3390, encoded by HGNC:3151 or HGNC:3247 or HGNC:4801 or HGNC:4803.
- 8(S)-hydroxy-hexadeca-2E,4E,6E,10Z-tetraenoate + proton + NADPH(4-) ⇌ 8(S)-hydroxy-hexadeca-2E,6E,10Z-trienoate + NADP(3-) in the mitochondrion. RE3403, encoded by HGNC:2753.
- 8(S)-hydroxy-hexadeca-2E,6E,10Z-trienoate + water ⇌ 3(S),8(S)-dihydroxy-6E,10Z-hexadecadienoate in the mitochondrion. RE3398, encoded by HGNC:3151 or HGNC:3247 or HGNC:4801 or HGNC:4803.
- 6(S)-hydroxy-tetradeca-2E,4E,8Z-trienoate + proton + NADPH(4-) ⇌ 6(S)-hydroxy-tetradeca-2E,8Z-dienoate + NADP(3-) in the mitochondrion. RE3404, encoded by HGNC:2753.
- 6(S)-hydroxy-tetradeca-2E,8Z-dienoate + water ⇌ 3(S),6(S)-dihydroxy-tetradec-8Z-enoate in the mitochondrion. RE3401, encoded by HGNC:3151 or HGNC:3247 or HGNC:4801 or HGNC:4803.
- water + NAD(1-) + phenylacetaldehyde → 2 proton + NADH(2-) + phenylacetate in the mitochondrion. Phenylacetaldehyde:NAD+ oxidoreductase Phenylalanine metabolism / Styrene degradation EC:1.2.1.5 EC:1.2.1.39, encoded by HGNC:405 or HGNC:409 or HGNC:410 or HGNC:411.
- (S)-3-hydroxytetradecanoyl-CoA(4-) + NAD(1-) → 3-oxotetradecanoyl-CoA + proton + NADH(2-) in the mitochondrion. (S)-3-Hydroxytetradecanoyl-CoA:NAD+ oxidoreductase Fatty acid elongation in mitochondria / Fatty acid metabolism EC:1.1.1.35 EC:1.1.1.211, encoded by HGNC:4799 or (HGNC:4801 and HGNC:4803).
- ATP(4-) + formate + (6S)-5,6,7,8-tetrahydrofolate(2-) → 10-formyltetrahydrofolate(2-) + ADP(3-) + hydrogenphosphate in the mitochondrion. formate-tetrahydrofolate ligase, mitochondrial, encoded by HGNC:21055 or HGNC:7432.
- gamma-aminobutyric acid + ATP(4-) + L-histidine → Homocarnosine + AMP(2-) + proton + diphosphate(3-) in the cytoplasm. L-Histidine:4-aminobutanoate ligase (AMP-forming) Urea cycle and metabolism of amino groups EC:6.3.2.11, encoded by HGNC:29268.
- dGTP + water + thioredoxin disulfide ⇌ GTP(4-) + thioredoxin in the cytoplasm. 2-Deoxyadenosine 5-diphosphate:oxidized-thioredoxin 2-oxidoreductase Purine metabolism EC:1.17.4.1, encoded by HGNC:10451 and HGNC:10452 and HGNC:17296.
- dUTP + water + thioredoxin disulfide ⇌ thioredoxin + UTP(4-) in the cytoplasm. 2-Deoxyadenosine 5-diphosphate:oxidized-thioredoxin 2-oxidoreductase Purine metabolism EC:1.17.4.1, encoded by HGNC:10451 and HGNC:10452 and HGNC:17296.
- cytidine + dUTP ⇌ CMP(2-) + dUDP(3-) + proton in the cytoplasm. dUTP:cytidine 5-phosphotransferase Pyrimidine metabolism EC:2.7.1.48, no gene assigned.
- dUTP + uridine ⇌ dUDP(3-) + proton + UMP(2-) in the cytoplasm. dUTP:uridine 5-phosphotransferase Pyrimidine metabolism EC:2.7.1.48, encoded by HGNC:12562 or HGNC:14859 or HGNC:15938.
- O-phosphonatoethanaminium(1-) + hexadecanal → sphinganine 1-phosphate(1-) in the cytoplasm. Sphinganine-1-phosphate pamlmitaldehyde-lyase Sphingolipid metabolism EC:4.1.2.27, encoded by HGNC:10817.
- cysteaminium + dioxygen ⇌ proton + hypotaurine in the cytoplasm. Cysteamine:oxygen oxidoreductase Taurine and hypotaurine metabolism EC:1.13.11.19, encoded by HGNC:23506.
- ATP(4-) + proton + pantetheine 4'-phosphate(2-) → 3'-dephospho-CoA(2-) + diphosphate(3-) in the mitochondrion. ATP:pantetheine-4-phosphate adenylyltransferase Pantothenate and CoA biosynthesis EC:2.7.7.3, encoded by HGNC:29932.
- ATP(4-) + 3'-dephospho-CoA(2-) → ADP(3-) + coenzyme A(4-) + proton in the mitochondrion. ATP:dephospho-CoA 3-phosphotransferase Pantothenate and CoA biosynthesis EC:2.7.1.24, encoded by HGNC:29932.
- 2-methyl-3-oxopropanoate + water + dioxygen → methylmalonic acid + hydrogen peroxide + proton in the cytoplasm. (S)-Methylmalonate semialdehyde:oxygen oxidoreductase Valine, leucine and isoleucine degradation EC:1.2.3.1, encoded by HGNC:553.
- (S)-3-hydroxylauroyl-CoA(4-) ⇌ trans-dodec-2-enoyl-CoA(4-) + water in the mitochondrion. (S)-3-Hydroxydodecanoyl-CoA hydro-lyase Fatty acid elongation in mitochondria / Fatty acid metabolism EC:4.2.1.17, encoded by (HGNC:4801 and HGNC:4803) or HGNC:3151.
- water + (E)-hexadec-2-enoyl-CoA(4-) → (S)-3-hydroxypalmitoyl-CoA(4-) in the mitochondrion. (S)-3-Hydroxyhexadecanoyl-CoA hydro-lyase Fatty acid elongation in mitochondria / Fatty acid metabolism EC:4.2.1.17, encoded by HGNC:3151 and HGNC:3247 and HGNC:4801.
- water + (E)-hexadec-2-enoyl-CoA(4-) → (S)-3-hydroxypalmitoyl-CoA(4-) in the peroxisome. (S)-3-Hydroxyhexadecanoyl-CoA hydro-lyase Fatty acid elongation in mitochondria / Fatty acid metabolism EC:4.2.1.17, encoded by HGNC:3151 and HGNC:3247 and HGNC:4801.
- (S)-3-hydroxytetradecanoyl-CoA(4-) + NAD(1-) → 3-oxotetradecanoyl-CoA + proton + NADH(2-) in the peroxisome. (S)-3-Hydroxytetradecanoyl-CoA:NAD+ oxidoreductase Fatty acid elongation in mitochondria / Fatty acid metabolism EC:1.1.1.35 EC:1.1.1.211, encoded by HGNC:3247 or HGNC:5213.
- (S)-3-hydroxypalmitoleoyl-CoA + NAD(1-) ⇌ 3-oxopalmitoleoyl-CoA + proton + NADH(2-) in the peroxisome. RE2908, encoded by HGNC:3247 or HGNC:5213.
- 3-oxopalmitoleoyl-CoA + coenzyme A(4-) ⇌ cis-myrist-7-enoyl-CoA + acetyl-CoA(4-) in the peroxisome. RE2916, encoded by HGNC:82.
- cis-myrist-7-enoyl-CoA + FAD ⇌ trans,cis-myristo-2,7-dienoyl-CoA + FADH2(2-) in the peroxisome. RE2914, encoded by HGNC:119 or HGNC:121.
- palmitoleoyl-CoA(4-) + FAD ⇌ trans,cis-hexadeca-2,9-dienoyl-CoA + FADH2(2-) in the peroxisome. RE2913, encoded by HGNC:119 or HGNC:121.
- trans,cis-dodeca-2,5-dienoyl-CoA + FADH2(2-) ⇌ cis-laur-5-enoyl-CoA + FAD in the peroxisome. RE2915, encoded by HGNC:119 or HGNC:121.
- 3-oxomyrist-7-enoyl-CoA + coenzyme A(4-) ⇌ cis-laur-5-enoyl-CoA + acetyl-CoA(4-) in the peroxisome. RE2917, encoded by HGNC:82.
- 3-oxo-(4R,8R,12R)-trimethyl-tridecanoyl-CoA + coenzyme A(4-) ⇌ (2R,6R,10R)-trimethyl-hendecanoyl-CoA + acetyl-CoA(4-) in the peroxisome. RE3097, encoded by HGNC:82.
- 3-oxo-all-cis-6,9,12,15,18,21-tetracosahexaenoyl-CoA + coenzyme A(4-) ⇌ acetyl-CoA(4-) + docosahexaenoyl-CoA(4-) in the peroxisome. RE3139, encoded by HGNC:82.
- cis-(3S)-hydroxytetradec-7-enoyl-CoA + NAD(1-) ⇌ 3-oxomyrist-7-enoyl-CoA + proton + NADH(2-) in the peroxisome. RE2909, encoded by HGNC:3247 or HGNC:5213.
- 3(S)-3-hydroxydodecen-(5Z)-oyl-CoA + NAD(1-) ⇌ 3-oxolaur-cis-5-enoyl-CoA + proton + NADH(2-) in the peroxisome. RE2910, encoded by HGNC:3247 or HGNC:5213.
- 3(R)-hydroxy-(4R,8R,12R)-trimethyl-tridecanoyl-CoA + NAD(1-) ⇌ 3-oxo-(4R,8R,12R)-trimethyl-tridecanoyl-CoA + proton + NADH(2-) in the peroxisome. RE3088, encoded by HGNC:3247 or HGNC:5213.
- 3(R)-hydroxy-(2S,6R,10)-trimethyl-hendecanoyl-CoA + NAD(1-) ⇌ 3-oxo-(2S,6R,10R)-trimethyl-hendecanoyl-CoA + proton + NADH(2-) in the peroxisome. RE3093, encoded by HGNC:3247 or HGNC:5213.
- 3-oxo-(2S,6R,10R)-trimethyl-hendecanoyl-CoA + coenzyme A(4-) ⇌ 4(R),8-dimethyl-nonanoyl-CoA + propionyl-CoA(4-) in the peroxisome. RE3090, encoded by HGNC:82.
- (3S)-hydroxy-tetracosa-6,9,12,15,18,21-all-cis-hexaenoyl-CoA + NAD(1-) ⇌ 3-oxo-all-cis-6,9,12,15,18,21-tetracosahexaenoyl-CoA + proton + NADH(2-) in the peroxisome. RE3141, encoded by HGNC:3247 or HGNC:5213.
- 24(R),25(R)-varanoyl-CoA + NAD(1-) ⇌ 3alpha,7alpha,12alpha-trihydroxy-24-oxo-5beta-cholestan-26-oyl-CoA(4-) + proton + NADH(2-) in the peroxisome. RE3250, encoded by HGNC:3247 or HGNC:5213.
- (S)-3-hydroxydecanoyl-CoA(4-) ⇌ trans-dec-2-enoyl-CoA(4-) + water in the mitochondrion. (S)-Hydroxydecanoyl-CoA hydro-lyase Fatty acid elongation in mitochondria / Fatty acid metabolism EC:4.2.1.17, encoded by HGNC:3151 and HGNC:3247 and HGNC:4801.
- 3-Ketolactose + water ⇌ 3-keto-beta-D-galactose + D-glucopyranose in the extracellular space. 3-Ketolactose galactohydrolase Galactose metabolism EC:3.2.1.23, encoded by HGNC:4298.
- uroporphyrinogen I(8-) + 4 proton ⇌ coproporphyrinogen I(4-) + 4 carbon dioxide in the extracellular space. Uroporphyrinogen I carboxy-lyase Porphyrin and chlorophyll metabolism EC:4.1.1.37, encoded by HGNC:12591.
- 3-hydroxy-2-methylpropanoyl-CoA(4-) + water → 3-hydroxy-2-isobutyrate + coenzyme A(4-) + proton in the mitochondrion. 3-Hydroxy-2-methylpropanoyl-CoA hydrolase EC:3.1.2.4, encoded by HGNC:4908.
- hydroxidodioxidosulfidosulfate(1-) + water → hydrosulfide + 2 proton + sulfate in the cytoplasm. Spontaneous reaction, no gene assigned.
- citrate(3-) → acetate + oxaloacetate(2-) in the mitochondrion. Citrate oxaloacetate-lyase ((pro-3S)-CH2COO- -->acetate) Citrate cycle (TCA cycle) EC:4.1.3.6, no gene assigned.
- carboxyacetyl-[acyl-carrier protein] + palmitoyl-[acyl-carrier protein] ⇌ acyl-carrier protein + 3-Oxostearoyl-ACP + carbon dioxide in the cytoplasm. 3-oxoacyl-ACP synthase, mitochondrial  Polyunsaturated fatty acid biosynthesis EC:2.3.1.85, encoded by HGNC:26063.
- phosphorylase-limit dextrin (glycogenin-1,6{4[1,4-Glc], 4[1,4-Glc]}) → Glycogenin-G7G1 in the cytoplasm. amylo-1,6-glucosidase, 4-alpha-glucanotransferase  EC:2.4.1.25, encoded by HGNC:321.
- Glycogenin-G7G1 + water → D-glucopyranose + glycogen, structure 3 (glycogenin-7[1,4-Glc]) in the cytoplasm. amylo-1,6-glucosidase, 4-alpha-glucanotransferase  EC:3.2.1.33, encoded by HGNC:321.
- GM1-pool + water ⇌ GM2-pool + D-galactose in the extracellular space. D-Galactosyl-N-acetyl-D-galactosaminyl-(N-acetylneuraminyl)-D- galactosyl-D-glucosylceramide galactohydrolase EC:3.2.1.23, encoded by HGNC:4298.
- proton + hydrogencarbonate ⇌ carbon dioxide + water in the extracellular space. Carbonic acid hydro-lyase Nitrogen metabolism EC:4.2.1.1, encoded by HGNC:1368 or HGNC:1371 or HGNC:1372 or HGNC:1373 or HGNC:1375 or HGNC:1380 or HGNC:1381 or HGNC:1382 or HGNC:1383 or HGNC:14914.
- lauroyl-CoA(4-) + dioxygen → trans-dodec-2-enoyl-CoA(4-) + hydrogen peroxide in the peroxisome. EC:1.3.3.6, encoded by HGNC:119 or HGNC:121.
- trans-dodec-2-enoyl-CoA(4-) + water → (S)-3-hydroxylauroyl-CoA(4-) in the peroxisome. (S)-3-Hydroxydodecanoyl-CoA hydro-lyase Fatty acid elongation in mitochondria / Fatty acid metabolism EC:4.2.1.17, encoded by HGNC:3151 and HGNC:3247 and HGNC:4801.
- (S)-3-hydroxylauroyl-CoA(4-) + NAD(1-) → 3-oxolauroyl-CoA + proton + NADH(2-) in the peroxisome. (S)-3-Hydroxydodecanoyl-CoA:NAD+ oxidoreductase Fatty acid elongation in mitochondria / Fatty acid metabolism EC:1.1.1.211 EC:1.1.1.35, encoded by HGNC:3247 or HGNC:5213.
- decanoyl-CoA(4-) + dioxygen → trans-dec-2-enoyl-CoA(4-) + hydrogen peroxide in the peroxisome. EC:1.3.3.6, encoded by HGNC:119 or HGNC:121.
- trans-dec-2-enoyl-CoA(4-) + water → (S)-3-hydroxydecanoyl-CoA(4-) in the peroxisome. (S)-Hydroxydecanoyl-CoA hydro-lyase Fatty acid elongation in mitochondria / Fatty acid metabolism EC:4.2.1.17, encoded by HGNC:3151 and HGNC:3247 and HGNC:4801.
- (S)-3-hydroxydecanoyl-CoA(4-) + NAD(1-) → 3-oxodecanoyl-CoA + proton + NADH(2-) in the peroxisome. (S)-Hydroxydecanoyl-CoA:NAD+ oxidoreductase Fatty acid elongation in mitochondria / Fatty acid metabolism EC:1.1.1.211 EC:1.1.1.35, encoded by HGNC:3247 and HGNC:4799 and HGNC:4801.
- butyryl-CoA(4-) + coenzyme Q10 → crotonoyl-CoA(4-) + ubiquinol-10 in the mitochondrion. EC:1.3.3.6, encoded by HGNC:119 or HGNC:121.
- ATP(4-) + coenzyme A(4-) + linoleate ⇌ AMP(2-) + linoleoyl-CoA + diphosphate(3-) in the peroxisome. RE1514, encoded by HGNC:10996 or HGNC:16496 or HGNC:16526 or HGNC:3569 or HGNC:3570 or HGNC:3571.
- ATP(4-) + coenzyme A(4-) + palmitoleate ⇌ palmitoleoyl-CoA(4-) + AMP(2-) + diphosphate(3-) in the peroxisome. RE2912, encoded by HGNC:10996 or HGNC:16496 or HGNC:16526 or HGNC:3569 or HGNC:3570 or HGNC:3571.
- hydrogen cyanide + thiosulfate(2-) ⇌ proton + hydrogensulfite + thiocyanate in the mitochondrion. RE1691, encoded by HGNC:12388.
- 2',3'-cyclic UMP(1-) + water ⇌ 3'-UMP(2-) + proton in the extracellular space. RE1860 (EC 3.1.4.16), encoded by HGNC:2158.
- neuromedin B + water ⇌ neuromedin B (1-3) + neuromedin B (4-10) in the lysosome. RE2272, encoded by HGNC:2073.
- hypochlorous acid + proton + nitrite ⇌ nitryl chloride + water in the cytoplasm. RE2514, encoded by HGNC:12015 or HGNC:16753.
- hypochlorous acid + proton + nitrite ⇌ nitryl chloride + water in the lysosome. RE2514, encoded by HGNC:16753 or HGNC:7218.
- gama-CEHC-glucuronide + water ⇌ gama-carboxyethyl-hydroxychroman + D-glucuronate + proton in the lysosome. RE2541, encoded by HGNC:4696.
- alpha-CEHC-glucuronide + water ⇌ 3-carboxy-alpha-chromanol + D-glucuronate + proton in the lysosome. RE3381, encoded by HGNC:4696.
- trans,cis-dodeca-2,5-dienoyl-CoA + water ⇌ 3(S)-3-hydroxydodecen-(5Z)-oyl-CoA in the mitochondrion. RE2921, encoded by HGNC:3151 or HGNC:3247 or HGNC:4801 or HGNC:4803.
- 2-trans-cis,cis,cis,cis-4,8,11,14-eicosapentaenoyl-CoA ⇌ trans-3-cis-5,8,11,14-eicosapentaenoyl-CoA in the mitochondrion. RE2995, encoded by HGNC:14601 or HGNC:2703 or HGNC:3149 or HGNC:3247.
- 2-trans-cis,cis,cis,cis-4,8,11,14-eicosapentaenoyl-CoA ⇌ trans-3-cis-5,8,11,14-eicosapentaenoyl-CoA in the peroxisome. RE2995, encoded by HGNC:14601 or HGNC:3149 or HGNC:3247.
- 2-hydroxyphytanoyl-CoA ⇌ formyl-CoA(4-) + 4 proton + Pristanal c in the peroxisome. RE3072, encoded by HGNC:17856.
- 5alpha-cholest-8-en-3beta-ol ⇌ 5alpha-cholest-7-en-3beta-ol in the cytoplasm. RE3136, encoded by HGNC:3133.
- dioxygen + (6Z,9Z,12Z,15Z,18Z,21Z)-tetracosahexaenoyl-CoA(4-) → trans-2-all-cis-6,9,12,15,18,21-tetracosaheptaenoyl-CoA + hydrogen peroxide in the peroxisome. RE3145, encoded by HGNC:119 or HGNC:120 or HGNC:121.
- trans-2-all-cis-6,9,12,15,18,21-tetracosaheptaenoyl-CoA + water ⇌ (3S)-hydroxy-tetracosa-6,9,12,15,18,21-all-cis-hexaenoyl-CoA in the peroxisome. RE3140, encoded by HGNC:3247.
- 3alpha,7alpha,12alpha-trihydroxy-5beta-cholest-24-en-26-oyl-CoA + water ⇌ 24(R),25(R)-varanoyl-CoA in the mitochondrion. RE3248, encoded by HGNC:3151 or HGNC:3247 or HGNC:4801 or HGNC:4803.
- 3alpha,7alpha,12alpha-trihydroxy-5beta-cholest-24-en-26-oyl-CoA + water ⇌ 24(R),25(R)-varanoyl-CoA in the peroxisome. RE3248, encoded by HGNC:3247.
- water + 1-phosphatidyl-1D-myo-inositol 3,5-bisphosphate(5-) ⇌ 1-phosphatidyl-1D-myo-inositol 5-phosphate(3-) + hydrogenphosphate in the cytoplasm. RE3269, encoded by HGNC:7450 or HGNC:7451.
- water + 1-phosphatidyl-1D-myo-inositol 4-phosphate(3-) ⇌ 1-phosphatidyl-1D-myo-inositol(1-) + hydrogenphosphate in the nucleus. RE3272, no gene assigned.
- CoA-18-COOH-15E-dinor-LTE4 ⇌ 16E-18-oxo-18-CoA-dinor-LTE4 in the peroxisome. RE3582, encoded by HGNC:14601 or HGNC:3247.
- prostaglandin H1 ⇌ prostaglandin E1(1-) in the nucleus. RE3587, encoded by HGNC:16049.
- trans-dec-3-enoyl-CoA(4-) → trans-dec-2-enoyl-CoA(4-) in the mitochondrion. isomerization(C10:1)m, encoded by HGNC:2703.
- ATP(4-) + coenzyme A(4-) + phytanate → AMP(2-) + phytanoyl-CoA(4-) + diphosphate(3-) in the peroxisome. fatty acid activation(C16br)x, encoded by HGNC:10996.
- water + L-prolylglycine ⇌ glycine + L-proline in the cytoplasm. hydrolysis of glycylproline in the small intestine for cellular uptake, encoded by HGNC:8840.
- FMN(3-) + water → hydrogenphosphate + riboflavin in the extracellular space. FMNALKPle, encoded by HGNC:122 or HGNC:437.
- D-glucopyranose 6-phosphate(2-) + NAD(1-) ⇌ 6-O-phosphonato-D-glucono-1,5-lactone(2-) + proton + NADH(2-) in the endoplasmic reticulum. glucose-6-phosphate dehydrogenase, endoplasmic reticulum, encoded by HGNC:4795.
- D-glucopyranose 6-phosphate(2-) + NADP(3-) ⇌ 6-O-phosphonato-D-glucono-1,5-lactone(2-) + proton + NADPH(4-) in the endoplasmic reticulum. glucose 6-phosphate dehydrogenase, endoplasmic reticulum, encoded by HGNC:4057 or HGNC:4795.
- 2 proton + lanosterol + 3 NADPH(4-) + 3 dioxygen ⇌ 4,4-dimethyl-5alpha-cholesta-8,14,24-trien-3beta-ol + formate + 4 water + 3 NADP(3-) in the endoplasmic reticulum. Lanosterol,NADPH:oxygen oxidoreductase (14-methyl cleaving) Biosynthesis of steroids EC:1.14.13.70, encoded by HGNC:2649.
- 3-dehydro-4-methylzymosterol + proton + NADPH(4-) ⇌ 4alpha-methylzymosterol + NADP(3-) in the endoplasmic reticulum. hydroxysteroid (17-beta) dehydrogenase 7  Biosynthesis of steroids EC:1.1.1.270, encoded by HGNC:5215.
- 2 proton + NADH(2-) + 3alpha,7alpha,12alpha-trihydroxy-5beta-cholestan-26-oic acid ⇌ water + NAD(1-) + 3alpha,7alpha,12alpha-trihydroxy-5beta-cholestan-26-al in the endoplasmic reticulum. RE3346, encoded by HGNC:403 or HGNC:405.
- water + (6R)-5,10-methenyltetrahydrofolate → (6S)-5-formyltetrahydrofolate(2-) + proton in the mitochondrion. S-Aminomethyldihydrolipoylprotein:(6S)-tetrahydrofolate aminomethyltransferase (ammonia-forming) One carbon pool by folate EC:2.1.2.10, encoded by HGNC:473.
- (6S)-5-formyltetrahydrofolate(2-) + ATP(4-) → ADP(3-) + (6R)-5,10-methenyltetrahydrofolate + hydrogenphosphate in the mitochondrion. 5-Formyltetrahydrofolate cyclo-ligase (ADP-forming) One carbon pool by folate EC:6.3.3.2, encoded by HGNC:7437.
- cholesterol + palmitoyl-CoA(4-) → cholesteryl palmitate + coenzyme A(4-) in the endoplasmic reticulum. EC:2.3.1.26, encoded by HGNC:11177 or HGNC:11178.
- cholesteryl palmitate + water → cholesterol + proton + palmitate in the endoplasmic reticulum. EC:3.1.1.13, encoded by HGNC:1848 or HGNC:6617.
- cholesterol + (E)-hexadec-2-enoyl-CoA(4-) → Cholesterol-ester-palmn + coenzyme A(4-) in the endoplasmic reticulum. EC:2.3.1.26, encoded by HGNC:11177 or HGNC:11178.
- Cholesterol-ester-palmn + water → cholesterol + proton + palmitoleate in the endoplasmic reticulum. EC:3.1.1.13, encoded by HGNC:1848 or HGNC:6617.
- cholesterol + stearoyl-CoA(4-) → cholesteryl stearate + coenzyme A(4-) in the endoplasmic reticulum. EC:2.3.1.26, encoded by HGNC:11177 or HGNC:11178.
- cholesteryl stearate + water → cholesterol + proton + stearate in the endoplasmic reticulum. EC:3.1.1.13, encoded by HGNC:1848 or HGNC:6617.
- cholesterol + oleoyl-CoA(4-) → cholesteryl oleate + coenzyme A(4-) in the endoplasmic reticulum. EC:2.3.1.26, encoded by HGNC:11177 or HGNC:11178.
- cholesteryl oleate + water → cholesterol + proton + oleate in the endoplasmic reticulum. EC:3.1.1.13, encoded by HGNC:1848 or HGNC:6617.
- cholesterol + linoleoyl-CoA → cholesteryl linoleate + coenzyme A(4-) in the endoplasmic reticulum. EC:2.3.1.26, encoded by HGNC:11177 or HGNC:11178.
- cholesteryl linoleate + water → cholesterol + proton + linoleate in the endoplasmic reticulum. EC:3.1.1.13, encoded by HGNC:1848 or HGNC:6617.
- cholesterol + gamma-linolenoyl-CoA(4-) → Cholesterol-ester-ala + coenzyme A(4-) in the endoplasmic reticulum. EC:2.3.1.26, encoded by HGNC:11177 or HGNC:11178.
- Cholesterol-ester-ala + water → cholesterol + proton + alpha-linolenate in the endoplasmic reticulum. EC:3.1.1.13, encoded by HGNC:1848 or HGNC:6617.
- cholesterol + gamma-linolenoyl-CoA(4-) → Cholesterol-ester-gla + coenzyme A(4-) in the endoplasmic reticulum. EC:2.3.1.26, encoded by HGNC:11177 or HGNC:11178.
- Cholesterol-ester-gla + water → cholesterol + proton + gamma-linolenate in the endoplasmic reticulum. EC:3.1.1.13, encoded by HGNC:1848 or HGNC:6617.
- arachidonoyl-CoA(4-) + cholesterol → Cholesterol-ester-arach + coenzyme A(4-) in the endoplasmic reticulum. EC:2.3.1.26, encoded by HGNC:11177 or HGNC:11178.
- Cholesterol-ester-arach + water → arachidonate + cholesterol + proton in the endoplasmic reticulum. EC:3.1.1.13, encoded by HGNC:1848 or HGNC:6617.